SRR9222407.asm1 (Gibbons-Lab/2021_microbiome_course_data): Vitamin B6 metabolism
Organism: an organism or community that the file does not name
3 reactions and 2 genes.
The model file names no subsystems; reactions are grouped by the subsystem or pathway that their identifiers have in BiGG, VMH, KEGG or MetaCyc, so a group may be only a fragment of its pathway.

reaction | equation | compartment | EC | gene rule | PMID
Pyridoxamine-pyruvic transaminase | Pyridoxamine + Pyruvate <=> L-Alanine + Pyridoxal | cytosol | - | - | -
Pyridoxine:NADP+ 4-oxidoreductase | H+ + Nicotinamide adenine dinucleotide phosphate - reduced + Pyridoxal => Nicotinamide adenine dinucleotide phosphate + Pyridoxine | cytosol | 1.1.1.65 | k141_1724_1 | -
Pyridoxine oxidase | O2 + Pyridoxine => Hydrogen peroxide + Pyridoxal | cytosol | 1.1.3.12, 1.4.3.5 | k141_2317_17 | -